D-Glutamine and D-glutamate metabolism in Lactobacillus johnsonii
Subsystem of Lactobacillus johnsonii strain 117k (Tjmoutinho/Lactobacillus), a genome-scale metabolic model of Lactobacillus johnsonii. It holds 3 reactions and 3 genes.
The model file names no subsystems; reactions are grouped by the subsystem or pathway that their identifiers have in BiGG, VMH, KEGG or MetaCyc, so a group may be only a fragment of its pathway.

1. glutamate racemase (rxn00193_c), EC 5.1.1.3
   L-Glutamate <=> D-Glutamate  (cytosol)
   Genes: 33959_._333_._peg_._2 or 33959_._333_._peg_._44

2. UDP-N-acetylmuramoyl-L-alanine:D-glutamate ligase(ADP-forming) (rxn02008_c), EC 6.3.2.9
   ATP + D-Glutamate + UDP-N-acetylmuramoyl-L-alanine => ADP + Phosphate + H+ + UDP-N-acetylmuramoyl-L-alanyl-D-glutamate  (cytosol)
   Genes: 33959_._333_._peg_._230

3. UDP-N-acetylmuramate:L-alanine ligase (ADP-forming) (rxn02286_c), EC 6.3.2.8
   ATP + L-Alanine + UDP-MurNAc => ADP + Phosphate + H+ + UDP-N-acetylmuramoyl-L-alanine  (cytosol)

Genes: 33959_._333_._peg_._230, 33959_._333_._peg_._2, 33959_._333_._peg_._44